Cardiolipin Biosynthesis CL(i-15:0/i-16:0/20:0/25:0) (PW545476)

Organism: Mus musculus
Category: Metabolic
Propagated by homology from PW465541

Reactions among these elements
1. Dihydroxyacetone phosphate + NADH => Glycerol 3-phosphate + NAD; enzyme: Glycerol-3-phosphate dehydrogenase [NAD(+)], cytoplasmic (Gpd1)
2. Isopentadecanoyl-CoA + Glycerol 3-phosphate => Coenzyme A + LysoPA(i-15:0/0:0); enzyme: Glycerol-3-phosphate acyltransferase

Proteins
Glycerol-3-phosphate dehydrogenase [NAD(+)], cytoplasmic (Gpd1, P13707); Glycerol-3-phosphate dehydrogenase [NAD(+)], cytoplasmic (Gpd1, Q5DTS5); 1-Acyl-sn-glycerol-3-phosphate acyltransferase epsilon (Agpat5, Q9D1E8); 1-acyl-sn-glycerol-3-phosphate acyltransferase epsilon (Agpat5, Q8CGN6); Phosphatidate cytidylyltransferase 2 (Cds2, Q99L43); Phosphatidate cytidylyltransferase 2 (Cds2, Q6NSU1); CDP-diacylglycerol--glycerol-3-phosphate 3-phosphatidyltransferase, mitochondrial (Pgs1, Q8BHF7); CDP-diacylglycerol--glycerol-3-phosphate 3-phosphatidyltransferase, mitochondrial (Pgs1, Q8R4R7); Phosphatidylglycerophosphatase and protein-tyrosine phosphatase 1 (Ptpmt1, Q66GT5); Phosphatidylglycerophosphatase and protein-tyrosine phosphatase 1 (Ptpmt1, Q9D622); Glycerol-3-phosphate acyltransferase; Cardiolipin synthase

Genes in the diagram
Gpam, Crls1

Metabolites
CDP-DG(20:0/25:0); CDP-DG(i-15:0/i-16:0); Coenzyme A; Cytidine monophosphate; Cytidine triphosphate; Dihydroxyacetone phosphate; Glycerol 3-phosphate; Hydrogen Ion; Isohexadecanoyl-CoA; Isopentadecanoyl-CoA; LysoPA(i-15:0/0:0); NAD; NADH; PG(16:0/16:0); Phosphate; Pyrophosphate; Water

Description
Cardiolipin (CL) is an important component of the inner mitochondrial membrane where it constitutes about 20% of the total lipid composition. It is essential for the optimal function of numerous enzymes that are involved in mitochondrial energy metabolism (Wikipedia). Cardiolipin biosynthesis occurs mainly in the mitochondria, but there also exists an alternative synthesis route for CDP-diacylglycerol that takes place in the endoplasmic reticulum. This second route may supplement this pathway. All membrane-localized enzymes are coloured dark green in the image. First, dihydroxyacetone phosphate (or glycerone phosphate) from glycolysis is used by the cytosolic enzyme glycerol-3-phosphate dehydrogenase [NAD(+)] to synthesize sn-glycerol 3-phosphate. Second, the mitochondrial outer membrane enzyme glycerol-3-phosphate acyltransferase esterifies an acyl-group to the sn-1 position of sn-glycerol 3-phosphate to form 1-acyl-sn-glycerol 3-phosphate (lysophosphatidic acid or LPA). Third, the enzyme 1-acyl-sn-glycerol-3-phosphate acyltransferase converts LPA into phosphatidic acid (PA or 1,2-diacyl-sn-glycerol 3-phosphate) by esterifying an acyl-group to the sn-2 position of the glycerol backbone. PA is then transferred to the inner mitochondrial membrane to continue cardiolipin synthesis. Fourth, magnesium-dependent phosphatidate cytidylyltransferase catalyzes the conversion of PA into CDP-diacylglycerol. Fifth, CDP-diacylglycerol--glycerol-3-phosphate 3-phosphatidyltransferase synthesizes phosphatidylglycerophosphate (PGP). Sixth, phosphatidylglycerophosphatase and protein-tyrosine phosphatase dephosphorylates PGP to form phosphatidylglycerol (PG). Last, cardiolipin synthase catalyzes the synthesis of cardiolipin by transferring a phosphatidyl group from a second CDP-diacylglycerol to PG. It requires a divalent metal cation cofactor.